Cardiolipin Biosynthesis CL(10:0/i-14:0/15:0/21:0) (SMP0181040, PW182732)

Organism: Homo sapiens
Category: Metabolic

Description
Cardiolipin (CL) is an important component of the inner mitochondrial membrane where it constitutes about 20% of the total lipid composition. It is essential for the optimal function of numerous enzymes that are involved in mitochondrial energy metabolism (Wikipedia). Cardiolipin biosynthesis occurs mainly in the mitochondria, but there also exists an alternative synthesis route for CDP-diacylglycerol that takes place in the endoplasmic reticulum. This second route may supplement this pathway. All membrane-localized enzymes are coloured dark green in the image. First, dihydroxyacetone phosphate (or glycerone phosphate) from glycolysis is used by the cytosolic enzyme glycerol-3-phosphate dehydrogenase [NAD(+)] to synthesize sn-glycerol 3-phosphate. Second, the mitochondrial outer membrane enzyme glycerol-3-phosphate acyltransferase esterifies an acyl-group to the sn-1 position of sn-glycerol 3-phosphate to form 1-acyl-sn-glycerol 3-phosphate (lysophosphatidic acid or LPA). Third, the enzyme 1-acyl-sn-glycerol-3-phosphate acyltransferase converts LPA into phosphatidic acid (PA or 1,2-diacyl-sn-glycerol 3-phosphate) by esterifying an acyl-group to the sn-2 position of the glycerol backbone. PA is then transferred to the inner mitochondrial membrane to continue cardiolipin synthesis. Fourth, magnesium-dependent phosphatidate cytidylyltransferase catalyzes the conversion of PA into CDP-diacylglycerol. Fifth, CDP-diacylglycerol--glycerol-3-phosphate 3-phosphatidyltransferase synthesizes phosphatidylglycerophosphate (PGP). Sixth, phosphatidylglycerophosphatase and protein-tyrosine phosphatase dephosphorylates PGP to form phosphatidylglycerol (PG). Last, cardiolipin synthase catalyzes the synthesis of cardiolipin by transferring a phosphatidyl group from a second CDP-diacylglycerol to PG. It requires a divalent metal cation cofactor.

Reactions among these elements
1. Dihydroxyacetone phosphate + NADH => Glycerol 3-phosphate + NAD; catalysed by Glycerol-3-phosphate dehydrogenase [NAD(+)], cytoplasmic (GPD1)
2. Decanoyl-CoA + Glycerol 3-phosphate => Coenzyme A + LysoPA(10:0/0:0); catalysed by Glycerol-3-phosphate acyltransferase (GPAM), glycerol-3-phosphate acyltransferase
3. LysoPA(10:0/0:0) + Isotetradecanoyl-CoA => Coenzyme A + PA(10:0/i-14:0); catalysed by 1-Acyl-sn-glycerol-3-phosphate acyltransferase epsilon

Proteins
Glycerol-3-phosphate dehydrogenase [NAD(+)], cytoplasmic (GPD1, P21695); 1-Acyl-sn-glycerol-3-phosphate acyltransferase epsilon (AGPAT5, Q9NUQ2); Phosphatidate cytidylyltransferase 2 (CDS2, O95674); CDP-diacylglycerol--glycerol-3-phosphate 3-phosphatidyltransferase, mitochondrial (PGS1, Q32NB8); Phosphatidylglycerophosphatase and protein-tyrosine phosphatase 1 (PTPMT1, Q8WUK0); Cardiolipin synthase (CRLS1, Q9UJA2); Glycerol-3-phosphate acyltransferase

Genes in the diagram
GPAM

Metabolites
Coenzyme A; Cytidine monophosphate; Cytidine triphosphate; Decanoyl-CoA; Dihydroxyacetone phosphate; Glycerol 3-phosphate; Hydrogen Ion; Isotetradecanoyl-CoA; LysoPA(10:0/0:0); NAD; NADH; PA(10:0/i-14:0); PG(16:0/16:0); Phosphate; Pyrophosphate; Water

References
PMID 16678169, PMID 21173190, PMID 22409430, PMID 18238778, PMID 16460752, PMID 24549054, PMID 7772607, PMID 14702039, PMID 17974005